Metabolic pathways - Magnetospira sp. QH-2 (part 4 of 7)
KEGG pathway magq01100
Organism: Magnetospira sp. QH-2 (Prokaryotes > Bacteria > Alphaproteobacteria > Magnetospira)
Derived from the reference map by orthology, which does not show that the pathway is active here.

Methionine biosynthesis, aspartate => homoserine => methionine (module M00017, partly present):
Step 2: 4-Phospho-L-aspartate <=> L-Aspartate 4-semialdehyde. Reaction R02291 (asd), as in step 2 of module M00016.
Step 3: L-Aspartate 4-semialdehyde <=> L-Homoserine. Reaction R01773 (hom), as in step 3 of module M00018. Alternatively: Reaction R01775 (hom), as in step 3 of module M00018.
Step 4: L-Homoserine <=> O-Succinyl-L-homoserine. Succinyl-CoA + L-Homoserine <=> CoA + O-Succinyl-L-homoserine (R01777, EC 2.3.1.46). Catalysed by homoserine O-acetyltransferase/O-succinyltransferase: metX (MGMAQ_2977).
Step 5: O-Succinyl-L-homoserine <=> L-Cystathionine. Reaction R03260. No gene is listed for this step.
Step 6: From the product of step 3: L-Homoserine <=> O-Phospho-L-homoserine. Reaction R01771 (MGMAQ_1657, thrB), as in step 4 of module M00018.
Step 7: O-Phospho-L-homoserine <=> L-Cystathionine. Reaction R13363. No gene is listed for this step.
Step 8: L-Cystathionine <=> L-Homocysteine. L-Cystathionine + H2O <=> L-Homocysteine + Ammonia + Pyruvate (R01286, EC 4.4.1.13). Catalysed by cysteine-S-conjugate beta-lyase: metC (MGMAQ_1588).
Step 9: L-Homocysteine <=> L-Methionine. 5-Methyltetrahydrofolate + L-Homocysteine <=> Tetrahydrofolate + L-Methionine (R00946, EC 2.1.1.13). Catalysed by 5-methyltetrahydrofolate--homocysteine methyltransferase: metH (MGMAQ_0518).

C5 isoprenoid biosynthesis, non-mevalonate pathway (module M00096, partly present):
Step 1: D-Glyceraldehyde 3-phosphate + Pyruvate <=> 1-Deoxy-D-xylulose 5-phosphate. Pyruvate + D-Glyceraldehyde 3-phosphate <=> 1-Deoxy-D-xylulose 5-phosphate + CO2 (R05636, EC 2.2.1.7). Catalysed by 1-deoxy-D-xylulose-5-phosphate synthase: dxs (MGMAQ_2260).
Step 2: 1-Deoxy-D-xylulose 5-phosphate <=> 2-C-Methyl-D-erythritol 4-phosphate. 2-C-Methyl-D-erythritol 4-phosphate + NADP+ <=> 1-Deoxy-D-xylulose 5-phosphate + NADPH + H+ (R05688, EC 1.1.1.267). Catalysed by 1-deoxy-D-xylulose-5-phosphate reductoisomerase: dxr (MGMAQ_2090).
Step 3: 2-C-Methyl-D-erythritol 4-phosphate <=> 4-(Cytidine 5'-diphospho)-2-C-methyl-D-erythritol. 2-C-Methyl-D-erythritol 4-phosphate + CTP <=> 4-(Cytidine 5'-diphospho)-2-C-methyl-D-erythritol + Diphosphate (R05633, EC 2.7.7.60). Catalysed by 2-C-methyl-D-erythritol 4-phosphate cytidylyltransferase / 2-C-methyl-D-erythritol 2,4-cyclodiphosphate synthase: ispDF (MGMAQ_1911).
Step 4: 4-(Cytidine 5'-diphospho)-2-C-methyl-D-erythritol <=> 2-Phospho-4-(cytidine 5'-diphospho)-2-C-methyl-D-erythritol. 4-(Cytidine 5'-diphospho)-2-C-methyl-D-erythritol + ATP <=> 2-Phospho-4-(cytidine 5'-diphospho)-2-C-methyl-D-erythritol + ADP (R05634, EC 2.7.1.148). Catalysed by 4-diphosphocytidyl-2-C-methyl-D-erythritol kinase: ispE (MGMAQ_3500).
Step 5: 2-Phospho-4-(cytidine 5'-diphospho)-2-C-methyl-D-erythritol <=> 2-C-Methyl-D-erythritol 2,4-cyclodiphosphate. 2-Phospho-4-(cytidine 5'-diphospho)-2-C-methyl-D-erythritol <=> 2-C-Methyl-D-erythritol 2,4-cyclodiphosphate + CMP (R05637, EC 4.6.1.12). Catalysed by 2-C-methyl-D-erythritol 4-phosphate cytidylyltransferase / 2-C-methyl-D-erythritol 2,4-cyclodiphosphate synthase: ispDF.
Step 6: 2-C-Methyl-D-erythritol 2,4-cyclodiphosphate <=> 1-Hydroxy-2-methyl-2-butenyl 4-diphosphate. 2-C-Methyl-D-erythritol 2,4-cyclodiphosphate + 2 Reduced ferredoxin <=> 1-Hydroxy-2-methyl-2-butenyl 4-diphosphate + H2O + 2 Oxidized ferredoxin (R08689, EC 1.17.7.1). Catalysed by (E)-4-hydroxy-3-methylbut-2-enyl-diphosphate synthase: ispG (MGMAQ_1266). Alternatively: 1-Hydroxy-2-methyl-2-butenyl 4-diphosphate + H2O + Oxidized flavodoxin <=> 2-C-Methyl-D-erythritol 2,4-cyclodiphosphate + Reduced flavodoxin (R10859, EC 1.17.7.3). Catalysed by (E)-4-hydroxy-3-methylbut-2-enyl-diphosphate synthase: ispG.
Step 7: 1-Hydroxy-2-methyl-2-butenyl 4-diphosphate <=> Isopentenyl diphosphate. 1-Hydroxy-2-methyl-2-butenyl 4-diphosphate + 2 Reduced ferredoxin + 2 H+ <=> Isopentenyl diphosphate + 2 Oxidized ferredoxin + H2O (R05884, EC 1.17.7.4). Catalysed by 4-hydroxy-3-methylbut-2-en-1-yl diphosphate reductase: ispH (MGMAQ_1497).
Step 8: Isopentenyl diphosphate <=> Dimethylallyl diphosphate. Reaction R01123. No gene is listed for this step.

Pimeloyl-ACP biosynthesis, BioC-BioH pathway, malonyl-ACP => pimeloyl-ACP (module M00572, partly present):
Step 1: Malonyl-[acyl-carrier protein] <=> Malonyl-[acp] methyl ester. Reaction R09543. No gene is listed for this step.
Step 2: Malonyl-[acp] methyl ester <=> 3-Ketoglutaryl-[acp] methyl ester. Malonyl-[acp] methyl ester + Malonyl-[acyl-carrier protein] <=> 3-Ketoglutaryl-[acp] methyl ester + CO2 + Acyl-carrier protein (R10115, EC 2.3.1.179). Catalysed by 3-oxoacyl-[acyl-carrier-protein] synthase II: fabF.
Step 3: 3-Ketoglutaryl-[acp] methyl ester <=> 3-Hydroxyglutaryl-[acp] methyl ester. 3-Ketoglutaryl-[acp] methyl ester + NADPH + H+ <=> 3-Hydroxyglutaryl-[acp] methyl ester + NADP+ (R10116, EC 1.1.1.100). Catalysed by 3-oxoacyl-[acyl-carrier protein] reductase: fabG, MGMAQ_3683, MGMAQ_3710.
Step 4: 3-Hydroxyglutaryl-[acp] methyl ester <=> Enoylglutaryl-[acp] methyl ester. 3-Hydroxyglutaryl-[acp] methyl ester <=> Enoylglutaryl-[acp] methyl ester + H2O (R10117, EC 4.2.1.59). Catalysed by 3-hydroxyacyl-[acyl-carrier-protein] dehydratase: fabZ.
Step 5: Enoylglutaryl-[acp] methyl ester <=> Glutaryl-[acp] methyl ester. Enoylglutaryl-[acp] methyl ester + NADPH + H+ <=> Glutaryl-[acp] methyl ester + NADP+ (R10118, EC 1.3.1.10). Catalysed by enoyl-[acyl-carrier protein] reductase I: fabI.
Step 6: Glutaryl-[acp] methyl ester <=> 3-Ketopimeloyl-[acp] methyl ester. Glutaryl-[acp] methyl ester + Malonyl-[acyl-carrier protein] <=> 3-Ketopimeloyl-[acp] methyl ester + CO2 + Acyl-carrier protein (R10119, EC 2.3.1.179). Catalysed by 3-oxoacyl-[acyl-carrier-protein] synthase II: fabF.
Step 7: 3-Ketopimeloyl-[acp] methyl ester <=> 3-Hydroxypimeloyl-[acp] methyl ester. 3-Ketopimeloyl-[acp] methyl ester + NADPH + H+ <=> 3-Hydroxypimeloyl-[acp] methyl ester + NADP+ (R10120, EC 1.1.1.100). Catalysed by 3-oxoacyl-[acyl-carrier protein] reductase: fabG, MGMAQ_3683, MGMAQ_3710.
Step 8: 3-Hydroxypimeloyl-[acp] methyl ester <=> Enoylpimeloyl-[acp] methyl ester. 3-Hydroxypimeloyl-[acp] methyl ester <=> Enoylpimeloyl-[acp] methyl ester + H2O (R10121, EC 4.2.1.59). Catalysed by 3-hydroxyacyl-[acyl-carrier-protein] dehydratase: fabZ.
Step 9: Enoylpimeloyl-[acp] methyl ester <=> Pimeloyl-[acyl-carrier protein] methyl ester. Enoylpimeloyl-[acp] methyl ester + NADPH + H+ <=> Pimeloyl-[acyl-carrier protein] methyl ester + NADP+ (R10122, EC 1.3.1.10). Catalysed by enoyl-[acyl-carrier protein] reductase I: fabI.
Step 10: Pimeloyl-[acyl-carrier protein] methyl ester <=> Pimeloyl-[acyl-carrier protein]. Reaction R09725. No gene is listed for this step.

Ubiquinone biosynthesis, prokaryotes, chorismate (+ polyprenyl-PP) => ubiquinol (module M00117, partly present):
Step 1: Chorismate <=> 4-Hydroxybenzoate. Reaction R01302. No gene is listed for this step.
Step 2: 4-Hydroxybenzoate + all-trans-Polyprenyl diphosphate <=> 4-Hydroxy-3-polyprenylbenzoate. all-trans-Polyprenyl diphosphate + 4-Hydroxybenzoate <=> 4-Hydroxy-3-polyprenylbenzoate + Diphosphate (R05000, EC 2.5.1.39). Catalysed by 4-hydroxybenzoate polyprenyltransferase: MGMAQ_2878.
Step 3: 4-Hydroxy-3-polyprenylbenzoate <=> 2-Polyprenylphenol. 2-Polyprenylphenol + CO2 <=> 4-Hydroxy-3-polyprenylbenzoate (R04985, EC 4.1.1.98). Catalysed by 4-hydroxy-3-polyprenylbenzoate decarboxylase: ubiD (MGMAQ_2783); flavin prenyltransferase: ubiX (MGMAQ_1617).
Step 4: 2-Polyprenylphenol <=> 2-Polyprenyl-6-hydroxyphenol. Reaction R08768. No gene is listed for this step.
Step 5: 2-Polyprenyl-6-hydroxyphenol <=> 2-Polyprenyl-6-methoxyphenol. 2-Polyprenyl-6-hydroxyphenol + S-Adenosyl-L-methionine <=> 2-Polyprenyl-6-methoxyphenol + S-Adenosyl-L-homocysteine (R08769, EC 2.1.1.222). Catalysed by 2-polyprenyl-6-hydroxyphenyl methylase / 3-demethylubiquinone-9 3-methyltransferase: ubiG (MGMAQ_1261).
Step 6: 2-Polyprenyl-6-methoxyphenol <=> 2-Methoxy-6-all-trans-polyprenyl-1,4-benzoquinol. 2-Polyprenyl-6-methoxyphenol + Oxygen <=> 2-Methoxy-6-all-trans-polyprenyl-1,4-benzoquinol + H2O (R12658, EC 1.14.13.-). Catalysed by 2-octaprenyl-6-methoxyphenol hydroxylase: MGMAQ_3611.
Step 7: 2-Methoxy-6-all-trans-polyprenyl-1,4-benzoquinol <=> 5-Methoxy-2-methyl-3-(all-trans-polyprenyl)benzene-1,4-diol. S-Adenosyl-L-methionine + 2-Methoxy-6-all-trans-polyprenyl-1,4-benzoquinol <=> S-Adenosyl-L-homocysteine + 5-Methoxy-2-methyl-3-(all-trans-polyprenyl)benzene-1,4-diol (R09737, EC 2.1.1.201). Catalysed by demethylmenaquinone methyltransferase / 2-methoxy-6-polyprenyl-1,4-benzoquinol methylase: ubiE (MGMAQ_1208), ubiE (MGMAQ_3937).
Step 8: 5-Methoxy-2-methyl-3-(all-trans-polyprenyl)benzene-1,4-diol <=> 3-Demethylubiquinol. 5-Methoxy-2-methyl-3-(all-trans-polyprenyl)benzene-1,4-diol + Reduced acceptor + Oxygen <=> 3-Demethylubiquinol + Acceptor + H2O (R12067, EC 1.14.99.60). Catalysed by 3-demethoxyubiquinol 3-hydroxylase: MGMAQ_3634.
Step 9: 3-Demethylubiquinol <=> Ubiquinol. S-Adenosyl-L-methionine + 3-Demethylubiquinol <=> S-Adenosyl-L-homocysteine + Ubiquinol (R12657, EC 2.1.1.64). Catalysed by 2-polyprenyl-6-hydroxyphenyl methylase / 3-demethylubiquinone-9 3-methyltransferase: ubiG.

Ubiquinone biosynthesis, O2-independent, prokaryotes, chorismate (+ polyprenyl-PP) => ubiquinol (module M00989, partly present):
Step 1: Chorismate <=> 4-Hydroxybenzoate. Reaction R01302. No gene is listed for this step.
Step 2: 4-Hydroxybenzoate + all-trans-Polyprenyl diphosphate <=> 4-Hydroxy-3-polyprenylbenzoate. Reaction R05000 (MGMAQ_2878), as in step 2 of module M00117.
Step 3: 4-Hydroxy-3-polyprenylbenzoate <=> 2-Polyprenylphenol. Reaction R04985 (ubiD, ubiX), as in step 3 of module M00117.
Step 4: 2-Polyprenylphenol <=> 2-Polyprenyl-6-hydroxyphenol. 2-Polyprenylphenol + Prephenate + Acceptor <=> 2-Polyprenyl-6-hydroxyphenol + Phenylpyruvate + CO2 + Reduced acceptor (R13439, EC 1.97.1.15). Catalysed by 2-(all-trans-polyprenyl)phenol 6-hydroxylase (prephenate) UbiU: MGMAQ_3420; 2-(all-trans-polyprenyl)phenol 6-hydroxylase (prephenate) UbiV: MGMAQ_3419.
Step 5: 2-Polyprenyl-6-hydroxyphenol <=> 2-Polyprenyl-6-methoxyphenol. Reaction R08769 (ubiG), as in step 5 of module M00117.
Step 6: 2-Polyprenyl-6-methoxyphenol <=> 2-Methoxy-6-all-trans-polyprenyl-1,4-benzoquinol. 2-Polyprenyl-6-methoxyphenol + Prephenate + Acceptor <=> 2-Methoxy-6-all-trans-polyprenyl-1,4-benzoquinol + Phenylpyruvate + CO2 + Reduced acceptor (R13440, EC 1.97.1.15). Catalysed by 2-(all-trans-polyprenyl)phenol 6-hydroxylase (prephenate) UbiU: MGMAQ_3420; 2-(all-trans-polyprenyl)phenol 6-hydroxylase (prephenate) UbiV: MGMAQ_3419.
Step 7: 2-Methoxy-6-all-trans-polyprenyl-1,4-benzoquinol <=> 5-Methoxy-2-methyl-3-(all-trans-polyprenyl)benzene-1,4-diol. Reaction R09737 (ubiE), as in step 7 of module M00117.
Step 8: 5-Methoxy-2-methyl-3-(all-trans-polyprenyl)benzene-1,4-diol <=> 3-Demethylubiquinol. 5-Methoxy-2-methyl-3-(all-trans-polyprenyl)benzene-1,4-diol + Prephenate + Acceptor <=> 3-Demethylubiquinol + Phenylpyruvate + CO2 + Reduced acceptor (R13441, EC 1.97.1.15). Catalysed by 2-(all-trans-polyprenyl)phenol 6-hydroxylase (prephenate) UbiU: MGMAQ_3420; 2-(all-trans-polyprenyl)phenol 6-hydroxylase (prephenate) UbiV: MGMAQ_3419.
Step 9: 3-Demethylubiquinol <=> Ubiquinol. Reaction R12657 (ubiG), as in step 9 of module M00117.

De novo pyrimidine biosynthesis, glutamine (+ PRPP) => UMP (module M00051, partly present):
Step 1: L-Glutamine <=> Carbamoyl phosphate. 2 ATP + L-Glutamine + HCO3- + H2O <=> 2 ADP + Orthophosphate + L-Glutamate + Carbamoyl phosphate (R00575, EC 6.3.5.5). Catalysed by carbamoyl-phosphate synthase large subunit: carB (MGMAQ_3230); carbamoyl-phosphate synthase small subunit: carA (MGMAQ_0480).
Step 2: Carbamoyl phosphate <=> N-Carbamoyl-L-aspartate. Carbamoyl phosphate + L-Aspartate <=> Orthophosphate + N-Carbamoyl-L-aspartate (R01397, EC 2.1.3.2). Catalysed by aspartate carbamoyltransferase catalytic subunit: pyrB (MGMAQ_0620).
Step 3: N-Carbamoyl-L-aspartate <=> (S)-Dihydroorotate. (S)-Dihydroorotate + H2O <=> N-Carbamoyl-L-aspartate (R01993, EC 3.5.2.3). Catalysed by dihydroorotase: pyrC (MGMAQ_0619), MGMAQ_1998.
Step 4: (S)-Dihydroorotate <=> Orotate. (S)-Dihydroorotate + Quinone <=> Orotate + Hydroquinone (R01868, EC 1.3.5.2). Catalysed by dihydroorotate dehydrogenase: pyrD (MGMAQ_2202).
Step 5: Orotate + 5-Phospho-alpha-D-ribose 1-diphosphate <=> Orotidine 5'-phosphate. Orotidine 5'-phosphate + Diphosphate <=> Orotate + 5-Phospho-alpha-D-ribose 1-diphosphate (R01870, EC 2.4.2.10). Catalysed by orotate phosphoribosyltransferase: pyrE (MGMAQ_1335).
Step 6: Orotidine 5'-phosphate <=> UMP. Orotidine 5'-phosphate <=> UMP + CO2 (R00965, EC 4.1.1.23). Catalysed by orotidine-5'-phosphate decarboxylase: pyrF (MGMAQ_0636).

Pyrimidine deoxyribonucleotide biosynthesis, UDP => dTTP (module M00938, partly present):
Step 1: UDP <=> dUDP. Reaction R02018 (nrd, MGMAQ_2901), as in step 7 of module M00053.
Step 2: dUDP <=> dUTP. Reaction R02331 (ndk), as in step 8 of module M00053.
Step 3: dUTP <=> dUMP. dUTP + H2O <=> dUMP + Diphosphate (R02100, EC 3.6.1.23). Catalysed by dUTP diphosphatase: dut (MGMAQ_3933).
Step 4: dUMP <=> dTMP. dUMP + 5,10-Methylenetetrahydrofolate <=> Dihydrofolate + dTMP (R02101, EC 2.1.1.45). Catalysed by thymidylate synthase: thyA (MGMAQ_1654).
Step 5: dTMP <=> dTDP. ATP + dTMP <=> ADP + dTDP (R02094, EC 2.7.4.9). Catalysed by dTMP kinase: tmk (MGMAQ_1887).
Step 6: dTDP <=> dTTP. ATP + dTDP <=> ADP + dTTP (R02093, EC 2.7.4.6). Catalysed by nucleoside-diphosphate kinase: ndk.

Adenine ribonucleotide degradation, AMP => Urate (module M00958, partly present):
Step 1: AMP <=> IMP. Reaction R00181. No gene is listed for this step.
Step 2: IMP <=> Inosine. IMP + H2O <=> Inosine + Orthophosphate (R01126, EC 3.1.3.5). Catalysed by 5'/3'-nucleotidase: surE (MGMAQ_1599).
Step 3: From the substrate of step 1: AMP <=> Adenosine. AMP + H2O <=> Adenosine + Orthophosphate (R00183, EC 3.1.3.5). Catalysed by 5'/3'-nucleotidase: surE.
Step 4: Adenosine <=> Inosine. Adenosine + H2O <=> Inosine + Ammonia (R01560, EC 3.5.4.4). Catalysed by purine-nucleoside/S-methyl-5'-thioadenosine phosphorylase / adenosine deaminase: MGMAQ_0294.
Step 5: Inosine <=> Hypoxanthine. Inosine + Orthophosphate <=> Hypoxanthine + alpha-D-Ribose 1-phosphate (R01863, EC 2.4.2.1). Catalysed by purine-nucleoside/S-methyl-5'-thioadenosine phosphorylase / adenosine deaminase: MGMAQ_0294; purine/pyrimidine-nucleoside phosphorylase: MGMAQ_1064.
Step 6: Hypoxanthine <=> Xanthine. Hypoxanthine + NAD+ + H2O <=> Xanthine + NADH + H+ (R01768, EC 1.17.1.4). Catalysed by xanthine dehydrogenase FAD-binding subunit: MGMAQ_3288.
Step 7: Xanthine <=> Urate. Xanthine + NAD+ + H2O <=> Urate + NADH + H+ (R02103, EC 1.17.1.4). Catalysed by xanthine dehydrogenase FAD-binding subunit: MGMAQ_3288.

Shikimate pathway, phosphoenolpyruvate + erythrose-4P => chorismate (module M00022, partly present):
Step 1: Phosphoenolpyruvate + D-Erythrose 4-phosphate <=> 2-Dehydro-3-deoxy-D-arabino-heptonate 7-phosphate. Phosphoenolpyruvate + D-Erythrose 4-phosphate + H2O <=> 2-Dehydro-3-deoxy-D-arabino-heptonate 7-phosphate + Orthophosphate (R01826, EC 2.5.1.54). Catalysed by 3-deoxy-7-phosphoheptulonate synthase: aroF (MGMAQ_0611).
Step 2: 2-Dehydro-3-deoxy-D-arabino-heptonate 7-phosphate <=> 3-Dehydroquinate. Reaction R03083. No gene is listed for this step.
Step 3: 3-Dehydroquinate <=> 3-Dehydroshikimate. 3-Dehydroquinate <=> 3-Dehydroshikimate + H2O (R03084, EC 4.2.1.10). Catalysed by 3-dehydroquinate dehydratase II: aroQ (MGMAQ_1304).
Step 4: 3-Dehydroshikimate <=> Shikimate. Shikimate + NADP+ <=> 3-Dehydroshikimate + NADPH + H+ (R02413, EC 1.1.1.25). Catalysed by shikimate dehydrogenase: aroE (MGMAQ_3818).
Step 5: Shikimate <=> Shikimate 3-phosphate. Reaction R02412. No gene is listed for this step.
Step 6: Shikimate 3-phosphate <=> 5-O-(1-Carboxyvinyl)-3-phosphoshikimate. Phosphoenolpyruvate + Shikimate 3-phosphate <=> Orthophosphate + 5-O-(1-Carboxyvinyl)-3-phosphoshikimate (R03460, EC 2.5.1.19). Catalysed by 3-phosphoshikimate 1-carboxyvinyltransferase: aroA (MGMAQ_0642).
Step 7: 5-O-(1-Carboxyvinyl)-3-phosphoshikimate <=> Chorismate. 5-O-(1-Carboxyvinyl)-3-phosphoshikimate <=> Chorismate + Orthophosphate (R01714, EC 4.2.3.5). Catalysed by chorismate synthase: aroC (MGMAQ_0735).

Thiamine biosynthesis, prokaryotes, AIR (+ DXP/tyrosine) => TMP/TPP (module M00127, partly present):
Step 1: Sulfur-carrier protein <=> Adenylyl-[sulfur-carrier protein]. Reaction R07459. No gene is listed for this step.
Step 2: Adenylyl-[sulfur-carrier protein] <=> Thiocarboxy-[sulfur-carrier protein]. [Enzyme]-S-sulfanylcysteine + Adenylyl-[sulfur-carrier protein] + Reduced acceptor <=> AMP + Thiocarboxy-[sulfur-carrier protein] + [Enzyme]-cysteine + Acceptor (R07461, EC 2.8.1.4). Catalysed by tRNA uracil 4-sulfurtransferase: thiI (MGMAQ_3164).
Step 3: New starting compound: L-Tyrosine <=> Iminoglycine. Reaction R10246. No gene is listed for this step.
Step 4: 1-Deoxy-D-xylulose 5-phosphate + Iminoglycine + Thiocarboxy-[sulfur-carrier protein] <=> 2-[(2R,5Z)-2-Carboxy-4-methylthiazol-5(2H)-ylidene]ethyl phosphate. 1-Deoxy-D-xylulose 5-phosphate + Iminoglycine + Thiocarboxy-[sulfur-carrier protein] <=> 2-[(2R,5Z)-2-Carboxy-4-methylthiazol-5(2H)-ylidene]ethyl phosphate + Sulfur-carrier protein + 2 H2O (R10247, EC 2.8.1.10). Catalysed by thiazole synthase: thiG (MGMAQ_2542).
Step 5: 2-[(2R,5Z)-2-Carboxy-4-methylthiazol-5(2H)-ylidene]ethyl phosphate <=> 2-(2-Carboxy-4-methylthiazol-5-yl)ethyl phosphate. Reaction R09977. No gene is listed for this step.
Step 6: New starting compound: Aminoimidazole ribotide <=> 4-Amino-2-methyl-5-(phosphooxymethyl)pyrimidine. Reaction R03472. No gene is listed for this step.
Step 7: 4-Amino-2-methyl-5-(phosphooxymethyl)pyrimidine <=> 4-Amino-5-hydroxymethyl-2-methylpyrimidine diphosphate. ATP + 4-Amino-2-methyl-5-(phosphooxymethyl)pyrimidine <=> ADP + 4-Amino-5-hydroxymethyl-2-methylpyrimidine diphosphate (R04509, EC 2.7.4.7). Catalysed by hydroxymethylpyrimidine/phosphomethylpyrimidine kinase: MGMAQ_1406.
Step 8: 4-Amino-5-hydroxymethyl-2-methylpyrimidine diphosphate + 2-(2-Carboxy-4-methylthiazol-5-yl)ethyl phosphate <=> Thiamin monophosphate. 4-Amino-5-hydroxymethyl-2-methylpyrimidine diphosphate + 2-(2-Carboxy-4-methylthiazol-5-yl)ethyl phosphate <=> Thiamin monophosphate + Diphosphate + CO2 (R10712, EC 2.5.1.3). Catalysed by thiamine-phosphate pyrophosphorylase: thiE (MGMAQ_1378), MGMAQ_3794.
Step 9: Thiamin monophosphate <=> Thiamin diphosphate. ATP + Thiamin monophosphate <=> ADP + Thiamin diphosphate (R00617, EC 2.7.4.16). Catalysed by thiamine-monophosphate kinase: thiL (MGMAQ_1929).

Pyridoxal phosphate biosynthesis, erythrose-4P => pyridoxal-P (module M00124, partly present):
Step 1: D-Erythrose 4-phosphate <=> 4-Phospho-D-erythronate. Reaction R01825. No gene is listed for this step.
Step 2: 4-Phospho-D-erythronate <=> 2-Oxo-3-hydroxy-4-phosphobutanoate. Reaction R04210. No gene is listed for this step.
Step 3: 2-Oxo-3-hydroxy-4-phosphobutanoate <=> O-Phospho-4-hydroxy-L-threonine. O-Phospho-4-hydroxy-L-threonine + 2-Oxoglutarate <=> 2-Oxo-3-hydroxy-4-phosphobutanoate + L-Glutamate (R05085, EC 2.6.1.52). Catalysed by phosphoserine aminotransferase: serC.
Step 4: O-Phospho-4-hydroxy-L-threonine <=> 2-Amino-3-oxo-4-phosphonooxybutyrate. O-Phospho-4-hydroxy-L-threonine + NAD+ <=> 2-Amino-3-oxo-4-phosphonooxybutyrate + NADH + H+ (R05681, EC 1.1.1.262). Catalysed by 4-hydroxythreonine-4-phosphate dehydrogenase: pdxA (MGMAQ_2554).
Step 5: 2-Amino-3-oxo-4-phosphonooxybutyrate <=> 3-Amino-2-oxopropyl phosphate. 2-Amino-3-oxo-4-phosphonooxybutyrate <=> 3-Amino-2-oxopropyl phosphate + CO2 (R07406, EC 1.1.1.262). Catalysed by 4-hydroxythreonine-4-phosphate dehydrogenase: pdxA.
Step 6: 3-Amino-2-oxopropyl phosphate <=> Pyridoxine phosphate. 3-Amino-2-oxopropyl phosphate + 1-Deoxy-D-xylulose 5-phosphate <=> Pyridoxine phosphate + Orthophosphate + 2 H2O (R05838, EC 2.6.99.2). Catalysed by pyridoxine 5-phosphate synthase: pdxJ (MGMAQ_1663).
Step 7: Pyridoxine phosphate <=> Pyridoxal phosphate. Pyridoxine phosphate + Oxygen <=> Hydrogen peroxide + Pyridoxal phosphate (R00278, EC 1.4.3.5). Catalysed by pyridoxamine 5'-phosphate oxidase: pdxH (MGMAQ_2100).

Tryptophan biosynthesis, chorismate => tryptophan (module M00023, partly present):
Step 1: Chorismate <=> Anthranilate. Reaction R00985 or R00986. No gene is listed for this step.
Step 2: Anthranilate <=> N-(5-Phospho-D-ribosyl)anthranilate. N-(5-Phospho-D-ribosyl)anthranilate + Diphosphate <=> Anthranilate + 5-Phospho-alpha-D-ribose 1-diphosphate (R01073, EC 2.4.2.18). Catalysed by anthranilate phosphoribosyltransferase: trpD (MGMAQ_2069).
Step 3: N-(5-Phospho-D-ribosyl)anthranilate <=> 1-(2-Carboxyphenylamino)-1-deoxy-D-ribulose 5-phosphate (R03509, EC 5.3.1.24). Catalysed by phosphoribosylanthranilate isomerase: trpF (MGMAQ_0634).
Step 4: 1-(2-Carboxyphenylamino)-1-deoxy-D-ribulose 5-phosphate <=> Indoleglycerol phosphate. 1-(2-Carboxyphenylamino)-1-deoxy-D-ribulose 5-phosphate <=> Indoleglycerol phosphate + CO2 + H2O (R03508, EC 4.1.1.48). Catalysed by indole-3-glycerol phosphate synthase: trpC (MGMAQ_2070).
Step 5: Indoleglycerol phosphate <=> L-Tryptophan. L-Serine + Indoleglycerol phosphate <=> L-Tryptophan + D-Glyceraldehyde 3-phosphate + H2O (R02722, EC 4.2.1.20). Catalysed by tryptophan synthase alpha chain: trpA (MGMAQ_0632); tryptophan synthase beta chain: trpB (MGMAQ_0633); tryptophan synthase beta chain: trpB (MGMAQ_1574).

Pantothenate biosynthesis, valine/L-aspartate => pantothenate (module M00119, partly present):
Step 1: L-Valine <=> 3-Methyl-2-oxobutanoic acid. Reaction R01214 (ilvE), as in step 5 of module M00019.
Step 2: 3-Methyl-2-oxobutanoic acid <=> 2-Dehydropantoate. 5,10-Methylenetetrahydrofolate + 3-Methyl-2-oxobutanoic acid + H2O <=> Tetrahydrofolate + 2-Dehydropantoate (R01226, EC 2.1.2.11). Catalysed by 3-methyl-2-oxobutanoate hydroxymethyltransferase: panB (MGMAQ_0139).
Step 3: 2-Dehydropantoate <=> (R)-Pantoate. Reaction R02472. No gene is listed for this step.
Step 4: New starting compound: L-Aspartate <=> beta-Alanine. L-Aspartate <=> beta-Alanine + CO2 (R00489, EC 4.1.1.11). Catalysed by aspartate 1-decarboxylase: panD (MGMAQ_1939).
Step 5: (R)-Pantoate + beta-Alanine <=> Pantothenate. ATP + (R)-Pantoate + beta-Alanine <=> AMP + Diphosphate + Pantothenate (R02473, EC 6.3.2.1). Catalysed by pantoate--beta-alanine ligase: panC (MGMAQ_0140).

Denitrification, nitrate => nitrogen (module M00529, partly present):
Step 1: Nitrate <=> Nitrite. Nitrite + Acceptor + H2O <=> Nitrate + Reduced acceptor (R00798, EC 1.7.99.-). Catalysed by nitrate reductase (cytochrome): napA (MGMAQ_1191); nitrate reductase (cytochrome), electron transfer subunit: napB (MGMAQ_1194).
  Alternative to step 1: Nitrate <=> Nitrite. 2 Ferrocytochrome + Nitrate <=> 2 Ferricytochrome + Nitrite + H2O (R03071, EC 1.9.6.1). Catalysed by nitrate reductase (cytochrome): napA.
Step 2: Nitrite <=> Nitric oxide. Reaction R00783 or R00785. No gene is listed for this step.
Step 3: Nitric oxide <=> Nitrous oxide. 2 Nitric oxide + 2 Ferrocytochrome c + 2 H+ <=> Nitrous oxide + 2 Ferricytochrome c + H2O (R00294, EC 1.7.2.5). Catalysed by nitric oxide reductase subunit C: norC (MGMAQ_1207); nitric oxide reductase subunit B: norB (MGMAQ_1206).
Step 4: Nitrous oxide <=> Nitrogen. Nitrogen + 2 Ferricytochrome c + H2O <=> Nitrous oxide + 2 Ferrocytochrome c + 2 H+ (R02804, EC 1.7.2.4). Catalysed by nitrous-oxide reductase: nosZ (MGMAQ_1222).

CDP-Abe biosynthesis, Glc-1P => CDP-Abe (module M01030, partly present):
Step 1: D-Glucose 1-phosphate <=> CDP-glucose. CTP + D-Glucose 1-phosphate <=> Diphosphate + CDP-glucose (R00956, EC 2.7.7.33). Catalysed by glucose-1-phosphate cytidylyltransferase: rfbF (MGMAQ_0176).
Step 2: CDP-glucose <=> CDP-4-dehydro-6-deoxy-D-glucose. CDP-glucose <=> CDP-4-dehydro-6-deoxy-D-glucose + H2O (R02426, EC 4.2.1.45). Catalysed by CDP-glucose 4,6-dehydratase: rfbG (MGMAQ_3829).
Step 3: CDP-4-dehydro-6-deoxy-D-glucose <=> CDP-4-dehydro-3,6-dideoxy-D-glucose. CDP-4-dehydro-3,6-dideoxy-D-glucose + NAD+ + H2O <=> CDP-4-dehydro-6-deoxy-D-glucose + NADH + H+ (R03391, EC 1.17.1.1). Catalysed by CDP-4-dehydro-6-deoxyglucose reductase, E1: MGMAQ_1162, rfbH (MGMAQ_3830). Alternatively: CDP-4-dehydro-3,6-dideoxy-D-glucose + NADP+ + H2O <=> CDP-4-dehydro-6-deoxy-D-glucose + NADPH + H+ (R03392, EC 1.17.1.1). Catalysed by CDP-4-dehydro-6-deoxyglucose reductase, E1: MGMAQ_1162, rfbH.
Step 4: CDP-4-dehydro-3,6-dideoxy-D-glucose <=> CDP-abequose. Reaction R08711. No gene is listed for this step.

GABA (gamma-Aminobutyrate) shunt (module M00027, partly present):
Step 1: L-Glutamate <=> 4-Aminobutanoate. Reaction R00261. No gene is listed for this step.
Step 2: 4-Aminobutanoate <=> Succinate semialdehyde. 4-Aminobutanoate + Pyruvate <=> Succinate semialdehyde + L-Alanine (R10178, EC 2.6.1.96). Catalysed by 4-aminobutyrate---pyruvate transaminase: MGMAQ_1311.
Step 3: Succinate semialdehyde <=> Succinate. Succinate semialdehyde + NAD+ + H2O <=> Succinate + NADH + H+ (R00713, EC 1.2.1.16). Catalysed by succinate-semialdehyde dehydrogenase / glutarate-semialdehyde dehydrogenase: gabD (MGMAQ_0788), gabD (MGMAQ_3294). Alternatively: Succinate semialdehyde + NADP+ + H2O <=> Succinate + NADPH + H+ (R00714, EC 1.2.1.16, 1.2.1.79). Catalysed by succinate-semialdehyde dehydrogenase / glutarate-semialdehyde dehydrogenase: gabD.

Polyamine biosynthesis, arginine => agmatine => putrescine => spermidine (module M00133, partly present):
Step 1: L-Arginine <=> Agmatine. Reaction R00566. No gene is listed for this step.
Step 2: Agmatine <=> Putrescine. Agmatine + H2O <=> Putrescine + Urea (R01157, EC 3.5.3.11). Catalysed by agmatinase: MGMAQ_2699.
Step 3: New starting compound: S-Adenosyl-L-methionine <=> S-Adenosylmethioninamine. S-Adenosyl-L-methionine + H+ <=> S-Adenosylmethioninamine + CO2 (R00178, EC 4.1.1.50). Catalysed by S-adenosylmethionine decarboxylase: MGMAQ_2230.
Step 4: S-Adenosylmethioninamine + Putrescine <=> Spermidine. S-Adenosylmethioninamine + Putrescine <=> 5'-Methylthioadenosine + Spermidine (R01920, EC 2.5.1.16). Catalysed by spermidine synthase: speE (MGMAQ_2229).

CMP-KDO biosynthesis, ribulose-5P => CMP-KDO (module M00063, partly present):
Step 1: D-Ribulose 5-phosphate <=> D-Arabinose 5-phosphate. D-Arabinose 5-phosphate <=> D-Ribulose 5-phosphate (R01530, EC 5.3.1.13). Catalysed by arabinose-5-phosphate isomerase: kdsD (MGMAQ_2831).
Step 2: D-Arabinose 5-phosphate <=> 3-Deoxy-D-manno-octulosonate 8-phosphate. 3-Deoxy-D-manno-octulosonate 8-phosphate + Orthophosphate <=> Phosphoenolpyruvate + D-Arabinose 5-phosphate + H2O (R03254, EC 2.5.1.55). Catalysed by 2-dehydro-3-deoxyphosphooctonate aldolase (KDO 8-P synthase): kdsA (MGMAQ_2059).
Step 3: 3-Deoxy-D-manno-octulosonate 8-phosphate <=> 3-Deoxy-D-manno-octulosonate. Reaction R03350. No gene is listed for this step.
Step 4: 3-Deoxy-D-manno-octulosonate <=> CMP-3-deoxy-D-manno-octulosonate. CTP + 3-Deoxy-D-manno-octulosonate <=> Diphosphate + CMP-3-deoxy-D-manno-octulosonate (R03351, EC 2.7.7.38). Catalysed by 3-deoxy-manno-octulosonate cytidylyltransferase (CMP-KDO synthetase): kdsB (MGMAQ_0108), kdsB (MGMAQ_3666), kdsB (MGMAQ_3694).

C1-unit interconversion, prokaryotes (module M00140, partly present):
Step 1: Tetrahydrofolate <=> 5,10-Methylenetetrahydrofolate. Reaction R00945 (glyA), as in step 1 of module M00346.
Step 2: 5,10-Methylenetetrahydrofolate <=> 5,10-Methenyltetrahydrofolate. 5,10-Methylenetetrahydrofolate + NADP+ <=> 5,10-Methenyltetrahydrofolate + NADPH (R01220, EC 1.5.1.5). Catalysed by methylenetetrahydrofolate dehydrogenase (NADP+) / methenyltetrahydrofolate cyclohydrolase: folD (MGMAQ_1444).
Step 3: 5,10-Methenyltetrahydrofolate <=> 10-Formyltetrahydrofolate. 5,10-Methenyltetrahydrofolate + H2O <=> 10-Formyltetrahydrofolate + H+ (R01655, EC 3.5.4.9). Catalysed by methylenetetrahydrofolate dehydrogenase (NADP+) / methenyltetrahydrofolate cyclohydrolase: folD.
Step 4: 10-Formyltetrahydrofolate <=> Tetrahydrofolate. Reaction R00943. No gene is listed for this step.

Assimilatory sulfate reduction, sulfate => H2S (module M00176, partly present):
Step 1: Sulfate <=> Adenylyl sulfate. Reaction R00529 (MGMAQ_2683, cysD, sat, MGMAQ_2830), as in step 1 of module M00596.
Step 2: Adenylyl sulfate <=> 3'-Phosphoadenylyl sulfate. ATP + Adenylyl sulfate <=> ADP + 3'-Phosphoadenylyl sulfate (R00509, EC 2.7.1.25). Catalysed by bifunctional enzyme CysN/CysC: MGMAQ_2683.
Step 3: 3'-Phosphoadenylyl sulfate <=> Sulfite. Thioredoxin + 3'-Phosphoadenylyl sulfate <=> Thioredoxin disulfide + Sulfite + Adenosine 3',5'-bisphosphate (R02021, EC 1.8.4.8). Catalysed by phosphoadenosine phosphosulfate reductase: MGMAQ_1184.
Step 4: Sulfite <=> Hydrogen sulfide. Reaction R00858 or R00859. No gene is listed for this step.

Isoleucine biosynthesis, pyruvate => 2-oxobutanoate (module M00535, partly present):
Step 1: Pyruvate <=> (R)-2-Methylmalate. Reaction R07399. No gene is listed for this step.
Step 2: (R)-2-Methylmalate <=> 2-Methylmaleate. (R)-2-Methylmalate <=> 2-Methylmaleate + H2O (R03896, EC 4.2.1.35). Catalysed by 3-isopropylmalate/(R)-2-methylmalate dehydratase large subunit: leuC; 3-isopropylmalate/(R)-2-methylmalate dehydratase small subunit: leuD.
Step 3: 2-Methylmaleate <=> D-erythro-3-Methylmalate. 2-Methylmaleate + H2O <=> D-erythro-3-Methylmalate (R03898, EC 4.2.1.35). Catalysed by 3-isopropylmalate/(R)-2-methylmalate dehydratase large subunit: leuC; 3-isopropylmalate/(R)-2-methylmalate dehydratase small subunit: leuD.
Step 4: D-erythro-3-Methylmalate <=> 2-Oxobutanoate. 2-Oxobutanoate + CO2 + NADH + H+ <=> D-erythro-3-Methylmalate + NAD+ (R00994, EC 1.1.1.85). Catalysed by 3-isopropylmalate dehydrogenase: leuB.

Guanine ribonucleotide degradation, GMP => Urate (module M00959, partly present):
Step 1: GMP <=> Guanosine. GMP + H2O <=> Guanosine + Orthophosphate (R01227, EC 3.1.3.5). Catalysed by 5'/3'-nucleotidase: surE.
Step 2: Guanosine <=> Guanine. Guanosine + Orthophosphate <=> Guanine + alpha-D-Ribose 1-phosphate (R02147, EC 2.4.2.1). Catalysed by purine-nucleoside/S-methyl-5'-thioadenosine phosphorylase / adenosine deaminase: MGMAQ_0294; purine/pyrimidine-nucleoside phosphorylase: MGMAQ_1064.
Step 3: Guanine <=> Xanthine. Reaction R01676. No gene is listed for this step.
Step 4: Xanthine <=> Urate. Reaction R02103 (MGMAQ_3288), as in step 7 of module M00958.

Thiamine salvage pathway, HMP/HET => TMP (module M00899, partly present):
Step 1: 5-(2-Hydroxyethyl)-4-methylthiazole <=> 4-Methyl-5-(2-phosphooxyethyl)thiazole. Reaction R04448. No gene is listed for this step.
Step 2: New starting compound: 4-Amino-5-hydroxymethyl-2-methylpyrimidine <=> 4-Amino-2-methyl-5-(phosphooxymethyl)pyrimidine. ATP + 4-Amino-5-hydroxymethyl-2-methylpyrimidine <=> ADP + 4-Amino-2-methyl-5-(phosphooxymethyl)pyrimidine (R03471, EC 2.7.1.49). Catalysed by hydroxymethylpyrimidine/phosphomethylpyrimidine kinase: MGMAQ_1406.
Step 3: 4-Amino-2-methyl-5-(phosphooxymethyl)pyrimidine <=> 4-Amino-5-hydroxymethyl-2-methylpyrimidine diphosphate. Reaction R04509 (MGMAQ_1406), as in step 7 of module M00127.
Step 4: 4-Amino-5-hydroxymethyl-2-methylpyrimidine diphosphate + 4-Methyl-5-(2-phosphooxyethyl)thiazole <=> Thiamin monophosphate. 4-Amino-5-hydroxymethyl-2-methylpyrimidine diphosphate + 4-Methyl-5-(2-phosphooxyethyl)thiazole <=> Diphosphate + Thiamin monophosphate (R03223, EC 2.5.1.3). Catalysed by thiamine-phosphate pyrophosphorylase: thiE, MGMAQ_3794.

GDP-DDmanHep biosynthesis, sedoheptulose-7P => GDP-DDmanHep (module M01028, partly present):
Step 1: Sedoheptulose 7-phosphate <=> D-glycero-alpha-D-manno-Heptose 7-phosphate (R09769, EC 5.3.1.28). Catalysed by D-sedoheptulose 7-phosphate isomerase: gmhA.
